Cardiolipin Biosynthesis CL(15:0/18:2(9Z,11Z)/i-19:0/25:0) (SMP0221991)

Organism: Homo sapiens
Category: Metabolite Pathway / Metabolic

Reactions among these elements:
1. Dihydroxyacetone phosphate + NADH => Glycerol 3-phosphate + NAD; enzyme: Glycerol-3-phosphate dehydrogenase [NAD(+)], cytoplasmic (GPD1)
2. CDP-DG(15:0/15:0) + Glycerol 3-phosphate => PGP(15:0/15:0) + Cytidine monophosphate; enzyme: CDP-diacylglycerol--glycerol-3-phosphate 3-phosphatidyltransferase, mitochondrial

Proteins:
Glycerol-3-phosphate dehydrogenase [NAD(+)], cytoplasmic (GPD1, P21695); 1-Acyl-sn-glycerol-3-phosphate acyltransferase epsilon (AGPAT5, Q9NUQ2); Phosphatidate cytidylyltransferase 2 (CDS2, O95674); CDP-diacylglycerol--glycerol-3-phosphate 3-phosphatidyltransferase, mitochondrial (PGS1, Q32NB8); Phosphatidylglycerophosphatase and protein-tyrosine phosphatase 1 (PTPMT1, Q8WUK0); Cardiolipin synthase (CRLS1, Q9UJA2); Glycerol-3-phosphate acyltransferase

Genes in the diagram:
GPAM

Metabolites:
CDP-DG(15:0/15:0); Coenzyme A; Cytidine monophosphate; Cytidine triphosphate; Dihydroxyacetone phosphate; Glycerol 3-phosphate; Hydrogen Ion; LysoPA(15:0/0:0); NAD; NADH; Oleoyl-CoA; PA(15:0/15:0); PG(16:0/16:0); PGP(15:0/15:0); Phosphate; Pyrophosphate; Tetradecanoyl-CoA ; Water

Summary:
Cardiolipin (CL) is an important component of the inner mitochondrial membrane where it constitutes about 20% of the total lipid composition. It is essential for the optimal function of numerous enzymes that are involved in mitochondrial energy metabolism (Wikipedia). Cardiolipin biosynthesis occurs mainly in the mitochondria, but there also exists an alternative synthesis route for CDP-diacylglycerol that takes place in the endoplasmic reticulum. This second route may supplement this pathway. All membrane-localized enzymes are coloured dark green in the image. First, dihydroxyacetone phosphate (or glycerone phosphate) from glycolysis is used by the cytosolic enzyme glycerol-3-phosphate dehydrogenase [NAD(+)] to synthesize sn-glycerol 3-phosphate. Second, the mitochondrial outer membrane enzyme glycerol-3-phosphate acyltransferase esterifies an acyl-group to the sn-1 position of sn-glycerol 3-phosphate to form 1-acyl-sn-glycerol 3-phosphate (lysophosphatidic acid or LPA). Third, the enzyme 1-acyl-sn-glycerol-3-phosphate acyltransferase converts LPA into phosphatidic acid (PA or 1,2-diacyl-sn-glycerol 3-phosphate) by esterifying an acyl-group to the sn-2 position of the glycerol backbone. PA is then transferred to the inner mitochondrial membrane to continue cardiolipin synthesis. Fourth, magnesium-dependent phosphatidate cytidylyltransferase catalyzes the conversion of PA into CDP-diacylglycerol. Fifth, CDP-diacylglycerol--glycerol-3-phosphate 3-phosphatidyltransferase synthesizes phosphatidylglycerophosphate (PGP). Sixth, phosphatidylglycerophosphatase and protein-tyrosine phosphatase dephosphorylates PGP to form phosphatidylglycerol (PG). Last, cardiolipin synthase catalyzes the synthesis of cardiolipin by transferring a phosphatidyl group from a second CDP-diacylglycerol to PG. It requires a divalent metal cation cofactor.

References:
PMID 16678169, PMID 21173190, PMID 22409430, PMID 18238778, PMID 16460752, PMID 24549054, PMID 7772607, PMID 14702039, PMID 17974005